Metabolic pathways - Brenneria nigrifluens (part 1 of 9)
KEGG pathway bng01100
Organism: Brenneria nigrifluens (Prokaryotes > Bacteria > Enterobacteria > Brenneria)
The steps and any description are KEGG's general ones. This genome's genes are matched to them by orthology.
Class: Pathway map

[Fatty acid biosynthesis, elongation (module M00083, complete in this genome)]
Step 1: Acetyl-[acyl-carrier protein] + Malonyl-[acyl-carrier protein] <=> Acetoacetyl-[acp]. Acetyl-[acyl-carrier protein] + Malonyl-[acyl-carrier protein] <=> Acetoacetyl-[acp] + CO2 + Acyl-carrier protein (R04355, EC 2.3.1.179, 2.3.1.41). Catalysed by 3-oxoacyl-[acyl-carrier-protein] synthase I: EH206_06795, EH206_22605; 3-oxoacyl-[acyl-carrier-protein] synthase II: EH206_08390, EH206_19750, EH206_22620.
Step 2: Acetoacetyl-[acp] <=> (3R)-3-Hydroxybutanoyl-[acyl-carrier protein]. (3R)-3-Hydroxybutanoyl-[acyl-carrier protein] + NADP+ <=> Acetoacetyl-[acp] + NADPH + H+ (R04533, EC 1.1.1.100). Catalysed by 3-oxoacyl-[acyl-carrier protein] reductase: fabG (EH206_08380), EH206_16040, EH206_17630, EH206_20490, fabG (EH206_22615).
Step 3: (3R)-3-Hydroxybutanoyl-[acyl-carrier protein] <=> But-2-enoyl-[acyl-carrier protein]. (3R)-3-Hydroxybutanoyl-[acyl-carrier protein] <=> But-2-enoyl-[acyl-carrier protein] + H2O (R04428, EC 4.2.1.59). Catalysed by 3-hydroxyacyl-[acyl-carrier protein] dehydratase / trans-2-decenoyl-[acyl-carrier protein] isomerase: EH206_08120; 3-hydroxyacyl-[acyl-carrier-protein] dehydratase: fabZ (EH206_17450).
Step 4: But-2-enoyl-[acyl-carrier protein] <=> Butyryl-[acp]. Butyryl-[acp] + NAD+ <=> But-2-enoyl-[acyl-carrier protein] + NADH + H+ (R04429, EC 1.3.1.9). Catalysed by enoyl-[acyl-carrier protein] reductase I: fabI (EH206_09070). Alternatively: Butyryl-[acp] + NADP+ <=> But-2-enoyl-[acyl-carrier protein] + NADPH + H+ (R04430, EC 1.3.1.10). Catalysed by enoyl-[acyl-carrier protein] reductase I: fabI.
Step 5: Butyryl-[acp] + Malonyl-[acyl-carrier protein] <=> 3-Oxohexanoyl-[acp]. Butyryl-[acp] + Malonyl-[acyl-carrier protein] <=> 3-Oxohexanoyl-[acp] + CO2 + Acyl-carrier protein (R04952, EC 2.3.1.179, 2.3.1.41). Catalysed by 3-oxoacyl-[acyl-carrier-protein] synthase I: EH206_06795, EH206_22605; 3-oxoacyl-[acyl-carrier-protein] synthase II: EH206_08390, EH206_19750, EH206_22620.
Step 6: 3-Oxohexanoyl-[acp] <=> (3R)-3-Hydroxyhexanoyl-[acyl-carrier protein]. (3R)-3-Hydroxyhexanoyl-[acyl-carrier protein] + NADP+ <=> 3-Oxohexanoyl-[acp] + NADPH + H+ (R04953, EC 1.1.1.100). Catalysed by 3-oxoacyl-[acyl-carrier protein] reductase: fabG, EH206_16040, EH206_17630, EH206_20490.
Step 7: (3R)-3-Hydroxyhexanoyl-[acyl-carrier protein] <=> trans-Hex-2-enoyl-[acp]. (3R)-3-Hydroxyhexanoyl-[acyl-carrier protein] <=> trans-Hex-2-enoyl-[acp] + H2O (R04954, EC 4.2.1.59). Catalysed by 3-hydroxyacyl-[acyl-carrier protein] dehydratase / trans-2-decenoyl-[acyl-carrier protein] isomerase: EH206_08120; 3-hydroxyacyl-[acyl-carrier-protein] dehydratase: fabZ.
Step 8: trans-Hex-2-enoyl-[acp] <=> Hexanoyl-[acp]. Hexanoyl-[acp] + NAD+ <=> trans-Hex-2-enoyl-[acp] + NADH + H+ (R04955, EC 1.3.1.9). Catalysed by enoyl-[acyl-carrier protein] reductase I: fabI. Alternatively: Hexanoyl-[acp] + NADP+ <=> trans-Hex-2-enoyl-[acp] + NADPH + H+ (R04956, EC 1.3.1.10). Catalysed by enoyl-[acyl-carrier protein] reductase I: fabI.
Step 9: Hexanoyl-[acp] + Malonyl-[acyl-carrier protein] <=> 3-Oxooctanoyl-[acp]. Hexanoyl-[acp] + Malonyl-[acyl-carrier protein] <=> 3-Oxooctanoyl-[acp] + CO2 + Acyl-carrier protein (R04957, EC 2.3.1.179, 2.3.1.41). Catalysed by 3-oxoacyl-[acyl-carrier-protein] synthase I: EH206_06795, EH206_22605; 3-oxoacyl-[acyl-carrier-protein] synthase II: EH206_08390, EH206_19750, EH206_22620.
Step 10: 3-Oxooctanoyl-[acp] <=> (3R)-3-Hydroxyoctanoyl-[acyl-carrier protein]. (3R)-3-Hydroxyoctanoyl-[acyl-carrier protein] + NADP+ <=> 3-Oxooctanoyl-[acp] + NADPH + H+ (R04536, EC 1.1.1.100). Catalysed by 3-oxoacyl-[acyl-carrier protein] reductase: fabG, EH206_16040, EH206_17630, EH206_20490.
Step 11: (3R)-3-Hydroxyoctanoyl-[acyl-carrier protein] <=> trans-Oct-2-enoyl-[acp]. (3R)-3-Hydroxyoctanoyl-[acyl-carrier protein] <=> trans-Oct-2-enoyl-[acp] + H2O (R04537, EC 4.2.1.59). Catalysed by 3-hydroxyacyl-[acyl-carrier protein] dehydratase / trans-2-decenoyl-[acyl-carrier protein] isomerase: EH206_08120; 3-hydroxyacyl-[acyl-carrier-protein] dehydratase: fabZ.
Step 12: trans-Oct-2-enoyl-[acp] <=> Octanoyl-[acp]. Octanoyl-[acp] + NAD+ <=> trans-Oct-2-enoyl-[acp] + NADH + H+ (R04958, EC 1.3.1.9). Catalysed by enoyl-[acyl-carrier protein] reductase I: fabI. Alternatively: Octanoyl-[acp] + NADP+ <=> trans-Oct-2-enoyl-[acp] + NADPH + H+ (R04959, EC 1.3.1.10). Catalysed by enoyl-[acyl-carrier protein] reductase I: fabI.
Step 13: Octanoyl-[acp] + Malonyl-[acyl-carrier protein] <=> 3-Oxodecanoyl-[acp]. Octanoyl-[acp] + Malonyl-[acyl-carrier protein] <=> 3-Oxodecanoyl-[acp] + CO2 + Acyl-carrier protein (R04960, EC 2.3.1.179, 2.3.1.41). Catalysed by 3-oxoacyl-[acyl-carrier-protein] synthase I: EH206_06795, EH206_22605; 3-oxoacyl-[acyl-carrier-protein] synthase II: EH206_08390, EH206_19750, EH206_22620.
Step 14: 3-Oxodecanoyl-[acp] <=> (3R)-3-Hydroxydecanoyl-[acyl-carrier protein]. (3R)-3-Hydroxydecanoyl-[acyl-carrier protein] + NADP+ <=> 3-Oxodecanoyl-[acp] + NADPH (R04534, EC 1.1.1.100). Catalysed by 3-oxoacyl-[acyl-carrier protein] reductase: fabG, EH206_16040, EH206_17630, EH206_20490.
Step 15: (3R)-3-Hydroxydecanoyl-[acyl-carrier protein] <=> trans-Dec-2-enoyl-[acp]. (3R)-3-Hydroxydecanoyl-[acyl-carrier protein] <=> trans-Dec-2-enoyl-[acp] + H2O (R04535, EC 4.2.1.59). Catalysed by 3-hydroxyacyl-[acyl-carrier protein] dehydratase / trans-2-decenoyl-[acyl-carrier protein] isomerase: EH206_08120; 3-hydroxyacyl-[acyl-carrier-protein] dehydratase: fabZ.
Step 16: trans-Dec-2-enoyl-[acp] <=> Decanoyl-[acp]. Decanoyl-[acp] + NAD+ <=> trans-Dec-2-enoyl-[acp] + NADH + H+ (R04961, EC 1.3.1.9). Catalysed by enoyl-[acyl-carrier protein] reductase I: fabI. Alternatively: Decanoyl-[acp] + NADP+ <=> trans-Dec-2-enoyl-[acp] + NADPH + H+ (R04962, EC 1.3.1.10). Catalysed by enoyl-[acyl-carrier protein] reductase I: fabI.
Step 17: Decanoyl-[acp] + Malonyl-[acyl-carrier protein] <=> 3-Oxododecanoyl-[acp]. Decanoyl-[acp] + Malonyl-[acyl-carrier protein] <=> 3-Oxododecanoyl-[acp] + CO2 + Acyl-carrier protein (R04963, EC 2.3.1.179, 2.3.1.41). Catalysed by 3-oxoacyl-[acyl-carrier-protein] synthase I: EH206_06795, EH206_22605; 3-oxoacyl-[acyl-carrier-protein] synthase II: EH206_08390, EH206_19750, EH206_22620.
Step 18: 3-Oxododecanoyl-[acp] <=> (3R)-3-Hydroxydodecanoyl-[acyl-carrier protein]. (3R)-3-Hydroxydodecanoyl-[acyl-carrier protein] + NADP+ <=> 3-Oxododecanoyl-[acp] + NADPH + H+ (R04964, EC 1.1.1.100). Catalysed by 3-oxoacyl-[acyl-carrier protein] reductase: fabG, EH206_16040, EH206_17630, EH206_20490.
Step 19: (3R)-3-Hydroxydodecanoyl-[acyl-carrier protein] <=> trans-Dodec-2-enoyl-[acp]. (3R)-3-Hydroxydodecanoyl-[acyl-carrier protein] <=> trans-Dodec-2-enoyl-[acp] + H2O (R04965, EC 4.2.1.59). Catalysed by 3-hydroxyacyl-[acyl-carrier protein] dehydratase / trans-2-decenoyl-[acyl-carrier protein] isomerase: EH206_08120; 3-hydroxyacyl-[acyl-carrier-protein] dehydratase: fabZ.
Step 20: trans-Dodec-2-enoyl-[acp] <=> Dodecanoyl-[acyl-carrier protein]. Dodecanoyl-[acyl-carrier protein] + NAD+ <=> trans-Dodec-2-enoyl-[acp] + NADH + H+ (R04724, EC 1.3.1.9). Catalysed by enoyl-[acyl-carrier protein] reductase I: fabI. Alternatively: Dodecanoyl-[acyl-carrier protein] + NADP+ <=> trans-Dodec-2-enoyl-[acp] + NADPH + H+ (R04725, EC 1.3.1.10). Catalysed by enoyl-[acyl-carrier protein] reductase I: fabI.
Step 21: Dodecanoyl-[acyl-carrier protein] + Malonyl-[acyl-carrier protein] <=> 3-Oxotetradecanoyl-[acp]. Dodecanoyl-[acyl-carrier protein] + Malonyl-[acyl-carrier protein] <=> 3-Oxotetradecanoyl-[acp] + CO2 + Acyl-carrier protein (R04726, EC 2.3.1.179, 2.3.1.41). Catalysed by 3-oxoacyl-[acyl-carrier-protein] synthase I: EH206_06795, EH206_22605; 3-oxoacyl-[acyl-carrier-protein] synthase II: EH206_08390, EH206_19750, EH206_22620.
Step 22: 3-Oxotetradecanoyl-[acp] <=> (3R)-3-Hydroxytetradecanoyl-[acyl-carrier protein]. (3R)-3-Hydroxytetradecanoyl-[acyl-carrier protein] + NADP+ <=> 3-Oxotetradecanoyl-[acp] + NADPH + H+ (R04566, EC 1.1.1.100). Catalysed by 3-oxoacyl-[acyl-carrier protein] reductase: fabG, EH206_16040, EH206_17630, EH206_20490.
Step 23: (3R)-3-Hydroxytetradecanoyl-[acyl-carrier protein] <=> trans-Tetradec-2-enoyl-[acp]. (3R)-3-Hydroxytetradecanoyl-[acyl-carrier protein] <=> trans-Tetradec-2-enoyl-[acp] + H2O (R04568, EC 4.2.1.59). Catalysed by 3-hydroxyacyl-[acyl-carrier protein] dehydratase / trans-2-decenoyl-[acyl-carrier protein] isomerase: EH206_08120; 3-hydroxyacyl-[acyl-carrier-protein] dehydratase: fabZ.
Step 24: trans-Tetradec-2-enoyl-[acp] <=> Tetradecanoyl-[acp]. Tetradecanoyl-[acp] + NAD+ <=> trans-Tetradec-2-enoyl-[acp] + NADH + H+ (R04966, EC 1.3.1.9). Catalysed by enoyl-[acyl-carrier protein] reductase I: fabI. Alternatively: Tetradecanoyl-[acp] + NADP+ <=> trans-Tetradec-2-enoyl-[acp] + NADPH + H+ (R04967, EC 1.3.1.10). Catalysed by enoyl-[acyl-carrier protein] reductase I: fabI.
Step 25: Tetradecanoyl-[acp] + Malonyl-[acyl-carrier protein] <=> 3-Oxohexadecanoyl-[acp]. Tetradecanoyl-[acp] + Malonyl-[acyl-carrier protein] <=> 3-Oxohexadecanoyl-[acp] + CO2 + Acyl-carrier protein (R04968, EC 2.3.1.179, 2.3.1.41). Catalysed by 3-oxoacyl-[acyl-carrier-protein] synthase I: EH206_06795, EH206_22605; 3-oxoacyl-[acyl-carrier-protein] synthase II: EH206_08390, EH206_19750, EH206_22620.
Step 26: 3-Oxohexadecanoyl-[acp] <=> (3R)-3-Hydroxypalmitoyl-[acyl-carrier protein]. (3R)-3-Hydroxypalmitoyl-[acyl-carrier protein] + NADP+ <=> 3-Oxohexadecanoyl-[acp] + NADPH + H+ (R04543, EC 1.1.1.100). Catalysed by 3-oxoacyl-[acyl-carrier protein] reductase: fabG, EH206_16040, EH206_17630, EH206_20490.
Step 27: (3R)-3-Hydroxypalmitoyl-[acyl-carrier protein] <=> trans-Hexadec-2-enoyl-[acp]. (3R)-3-Hydroxypalmitoyl-[acyl-carrier protein] <=> trans-Hexadec-2-enoyl-[acp] + H2O (R04544, EC 4.2.1.59). Catalysed by 3-hydroxyacyl-[acyl-carrier protein] dehydratase / trans-2-decenoyl-[acyl-carrier protein] isomerase: EH206_08120; 3-hydroxyacyl-[acyl-carrier-protein] dehydratase: fabZ.
Step 28: trans-Hexadec-2-enoyl-[acp] <=> Hexadecanoyl-[acp]. Hexadecanoyl-[acp] + NAD+ <=> trans-Hexadec-2-enoyl-[acp] + NADH + H+ (R04969, EC 1.3.1.9). Catalysed by enoyl-[acyl-carrier protein] reductase I: fabI. Alternatively: Hexadecanoyl-[acp] + NADP+ <=> trans-Hexadec-2-enoyl-[acp] + NADPH + H+ (R04970, EC 1.3.1.10). Catalysed by enoyl-[acyl-carrier protein] reductase I: fabI.

[beta-Oxidation (module M00087, complete in this genome)]
Step 1: Palmitoyl-CoA <=> trans-Hexadec-2-enoyl-CoA. Palmitoyl-CoA + FAD <=> trans-Hexadec-2-enoyl-CoA + FADH2 (R01279, EC 1.3.99.-). Catalysed by acyl-CoA dehydrogenase: EH206_04720.
Step 2: trans-Hexadec-2-enoyl-CoA <=> (S)-3-Hydroxyhexadecanoyl-CoA. (S)-3-Hydroxyhexadecanoyl-CoA <=> trans-Hexadec-2-enoyl-CoA + H2O (R04738, EC 4.2.1.17). Catalysed by 3-hydroxyacyl-CoA dehydrogenase / enoyl-CoA hydratase / 3-hydroxybutyryl-CoA epimerase: fadJ (EH206_06745); 3-hydroxyacyl-CoA dehydrogenase / enoyl-CoA hydratase / 3-hydroxybutyryl-CoA epimerase / enoyl-CoA isomerase: fadB (EH206_01125).
Step 3: (S)-3-Hydroxyhexadecanoyl-CoA <=> 3-Oxopalmitoyl-CoA. (S)-3-Hydroxyhexadecanoyl-CoA + NAD+ <=> 3-Oxopalmitoyl-CoA + NADH + H+ (R04737, EC 1.1.1.35). Catalysed by 3-hydroxyacyl-CoA dehydrogenase / enoyl-CoA hydratase / 3-hydroxybutyryl-CoA epimerase: fadJ; 3-hydroxyacyl-CoA dehydrogenase / enoyl-CoA hydratase / 3-hydroxybutyryl-CoA epimerase / enoyl-CoA isomerase: fadB.
Step 4: 3-Oxopalmitoyl-CoA <=> Tetradecanoyl-CoA + Acetyl-CoA. Tetradecanoyl-CoA + Acetyl-CoA <=> CoA + 3-Oxopalmitoyl-CoA (R03991, EC 2.3.1.16). Catalysed by acetyl-CoA acyltransferase: EH206_14300, fadA (EH206_01120), fadI (EH206_06740).
Step 5: Tetradecanoyl-CoA <=> trans-Tetradec-2-enoyl-CoA. Tetradecanoyl-CoA + FAD <=> trans-Tetradec-2-enoyl-CoA + FADH2 (R03990, EC 1.3.99.-). Catalysed by acyl-CoA dehydrogenase: EH206_04720.
Step 6: trans-Tetradec-2-enoyl-CoA <=> (S)-3-Hydroxytetradecanoyl-CoA. (S)-3-Hydroxytetradecanoyl-CoA <=> trans-Tetradec-2-enoyl-CoA + H2O (R04740, EC 4.2.1.17). Catalysed by 3-hydroxyacyl-CoA dehydrogenase / enoyl-CoA hydratase / 3-hydroxybutyryl-CoA epimerase: fadJ; 3-hydroxyacyl-CoA dehydrogenase / enoyl-CoA hydratase / 3-hydroxybutyryl-CoA epimerase / enoyl-CoA isomerase: fadB.
Step 7: (S)-3-Hydroxytetradecanoyl-CoA <=> 3-Oxotetradecanoyl-CoA. (S)-3-Hydroxytetradecanoyl-CoA + NAD+ <=> 3-Oxotetradecanoyl-CoA + NADH (R04739, EC 1.1.1.35). Catalysed by 3-hydroxyacyl-CoA dehydrogenase / enoyl-CoA hydratase / 3-hydroxybutyryl-CoA epimerase: fadJ; 3-hydroxyacyl-CoA dehydrogenase / enoyl-CoA hydratase / 3-hydroxybutyryl-CoA epimerase / enoyl-CoA isomerase: fadB.
Step 8: 3-Oxotetradecanoyl-CoA <=> Lauroyl-CoA + Acetyl-CoA. Lauroyl-CoA + Acetyl-CoA <=> CoA + 3-Oxotetradecanoyl-CoA (R03858, EC 2.3.1.16). Catalysed by acetyl-CoA acyltransferase: EH206_14300, fadA, fadI.
Step 9: Lauroyl-CoA <=> 2-trans-Dodecenoyl-CoA. Lauroyl-CoA + FAD <=> 2-trans-Dodecenoyl-CoA + FADH2 (R03857, EC 1.3.99.-). Catalysed by acyl-CoA dehydrogenase: EH206_04720.
Step 10: 2-trans-Dodecenoyl-CoA <=> (S)-3-Hydroxydodecanoyl-CoA. (S)-3-Hydroxydodecanoyl-CoA <=> 2-trans-Dodecenoyl-CoA + H2O (R04170, EC 4.2.1.17). Catalysed by 3-hydroxyacyl-CoA dehydrogenase / enoyl-CoA hydratase / 3-hydroxybutyryl-CoA epimerase: fadJ; 3-hydroxyacyl-CoA dehydrogenase / enoyl-CoA hydratase / 3-hydroxybutyryl-CoA epimerase / enoyl-CoA isomerase: fadB.
Step 11: (S)-3-Hydroxydodecanoyl-CoA <=> 3-Oxododecanoyl-CoA. (S)-3-Hydroxydodecanoyl-CoA + NAD+ <=> 3-Oxododecanoyl-CoA + NADH + H+ (R04741, EC 1.1.1.35). Catalysed by 3-hydroxyacyl-CoA dehydrogenase / enoyl-CoA hydratase / 3-hydroxybutyryl-CoA epimerase: fadJ; 3-hydroxyacyl-CoA dehydrogenase / enoyl-CoA hydratase / 3-hydroxybutyryl-CoA epimerase / enoyl-CoA isomerase: fadB.
Step 12: 3-Oxododecanoyl-CoA <=> Decanoyl-CoA + Acetyl-CoA. Decanoyl-CoA + Acetyl-CoA <=> CoA + 3-Oxododecanoyl-CoA (R04742, EC 2.3.1.16). Catalysed by acetyl-CoA acyltransferase: EH206_14300, fadA, fadI.
Step 13: Decanoyl-CoA <=> trans-Dec-2-enoyl-CoA. Decanoyl-CoA + FAD <=> trans-Dec-2-enoyl-CoA + FADH2 (R04754, EC 1.3.99.-). Catalysed by acyl-CoA dehydrogenase: EH206_04720.
Step 14: trans-Dec-2-enoyl-CoA <=> (S)-Hydroxydecanoyl-CoA. (S)-Hydroxydecanoyl-CoA <=> trans-Dec-2-enoyl-CoA + H2O (R04744, EC 4.2.1.17). Catalysed by 3-hydroxyacyl-CoA dehydrogenase / enoyl-CoA hydratase / 3-hydroxybutyryl-CoA epimerase: fadJ; 3-hydroxyacyl-CoA dehydrogenase / enoyl-CoA hydratase / 3-hydroxybutyryl-CoA epimerase / enoyl-CoA isomerase: fadB.
Step 15: (S)-Hydroxydecanoyl-CoA <=> 3-Oxodecanoyl-CoA. Reaction R04743. No gene is listed for this step.
Step 16: 3-Oxodecanoyl-CoA <=> Octanoyl-CoA + Acetyl-CoA. Octanoyl-CoA + Acetyl-CoA <=> CoA + 3-Oxodecanoyl-CoA (R03778, EC 2.3.1.16). Catalysed by acetyl-CoA acyltransferase: EH206_14300, fadA, fadI.
Step 17: Octanoyl-CoA <=> trans-Oct-2-enoyl-CoA. Octanoyl-CoA + FAD <=> trans-Oct-2-enoyl-CoA + FADH2 (R03777, EC 1.3.99.-). Catalysed by acyl-CoA dehydrogenase: EH206_04720.
Step 18: trans-Oct-2-enoyl-CoA <=> (S)-3-Hydroxyoctanoyl-CoA. (S)-3-Hydroxyoctanoyl-CoA <=> trans-Oct-2-enoyl-CoA + H2O (R04746, EC 4.2.1.17). Catalysed by 3-hydroxyacyl-CoA dehydrogenase / enoyl-CoA hydratase / 3-hydroxybutyryl-CoA epimerase: fadJ; 3-hydroxyacyl-CoA dehydrogenase / enoyl-CoA hydratase / 3-hydroxybutyryl-CoA epimerase / enoyl-CoA isomerase: fadB.
Step 19: (S)-3-Hydroxyoctanoyl-CoA <=> 3-Oxooctanoyl-CoA. (S)-3-Hydroxyoctanoyl-CoA + NAD+ <=> 3-Oxooctanoyl-CoA + NADH + H+ (R04745, EC 1.1.1.35). Catalysed by 3-hydroxyacyl-CoA dehydrogenase / enoyl-CoA hydratase / 3-hydroxybutyryl-CoA epimerase: fadJ; 3-hydroxyacyl-CoA dehydrogenase / enoyl-CoA hydratase / 3-hydroxybutyryl-CoA epimerase / enoyl-CoA isomerase: fadB.
Step 20: 3-Oxooctanoyl-CoA <=> Hexanoyl-CoA + Acetyl-CoA. Hexanoyl-CoA + Acetyl-CoA <=> CoA + 3-Oxooctanoyl-CoA (R04747, EC 2.3.1.16). Catalysed by acetyl-CoA acyltransferase: EH206_14300, fadA, fadI.
Step 21: Hexanoyl-CoA <=> trans-Hex-2-enoyl-CoA. Hexanoyl-CoA + FAD <=> trans-Hex-2-enoyl-CoA + FADH2 (R04751, EC 1.3.99.-). Catalysed by acyl-CoA dehydrogenase: EH206_04720.
Step 22: trans-Hex-2-enoyl-CoA <=> (S)-Hydroxyhexanoyl-CoA. (S)-Hydroxyhexanoyl-CoA <=> trans-Hex-2-enoyl-CoA + H2O (R04749, EC 4.2.1.17). Catalysed by 3-hydroxyacyl-CoA dehydrogenase / enoyl-CoA hydratase / 3-hydroxybutyryl-CoA epimerase: fadJ; 3-hydroxyacyl-CoA dehydrogenase / enoyl-CoA hydratase / 3-hydroxybutyryl-CoA epimerase / enoyl-CoA isomerase: fadB.
Step 23: (S)-Hydroxyhexanoyl-CoA <=> 3-Oxohexanoyl-CoA. (S)-Hydroxyhexanoyl-CoA + NAD+ <=> 3-Oxohexanoyl-CoA + NADH + H+ (R04748, EC 1.1.1.35). Catalysed by 3-hydroxyacyl-CoA dehydrogenase / enoyl-CoA hydratase / 3-hydroxybutyryl-CoA epimerase: fadJ; 3-hydroxyacyl-CoA dehydrogenase / enoyl-CoA hydratase / 3-hydroxybutyryl-CoA epimerase / enoyl-CoA isomerase: fadB.
Step 24: 3-Oxohexanoyl-CoA <=> Butanoyl-CoA + Acetyl-CoA. Acetyl-CoA + Butanoyl-CoA <=> CoA + 3-Oxohexanoyl-CoA (R01177, EC 2.3.1.16, 2.3.1.9). Catalysed by acetyl-CoA C-acetyltransferase: EH206_14280, EH206_14300, EH206_16240; acetyl-CoA acyltransferase: EH206_14300, fadA, fadI.
Step 25: Butanoyl-CoA <=> Crotonoyl-CoA. Butanoyl-CoA + FAD <=> FADH2 + Crotonoyl-CoA (R01175, EC 1.3.99.-). Catalysed by acyl-CoA dehydrogenase: EH206_04720.
Step 26: Crotonoyl-CoA <=> (S)-3-Hydroxybutanoyl-CoA. (S)-3-Hydroxybutanoyl-CoA <=> Crotonoyl-CoA + H2O (R03026, EC 4.2.1.17). Catalysed by 3-hydroxyacyl-CoA dehydrogenase / enoyl-CoA hydratase / 3-hydroxybutyryl-CoA epimerase: fadJ; 3-hydroxyacyl-CoA dehydrogenase / enoyl-CoA hydratase / 3-hydroxybutyryl-CoA epimerase / enoyl-CoA isomerase: fadB.
Step 27: (S)-3-Hydroxybutanoyl-CoA <=> Acetoacetyl-CoA. (S)-3-Hydroxybutanoyl-CoA + NAD+ <=> Acetoacetyl-CoA + NADH + H+ (R01975, EC 1.1.1.35). Catalysed by 3-hydroxyacyl-CoA dehydrogenase / enoyl-CoA hydratase / 3-hydroxybutyryl-CoA epimerase: fadJ; 3-hydroxyacyl-CoA dehydrogenase / enoyl-CoA hydratase / 3-hydroxybutyryl-CoA epimerase / enoyl-CoA isomerase: fadB.
Step 28: Acetoacetyl-CoA <=> Acetyl-CoA. 2 Acetyl-CoA <=> CoA + Acetoacetyl-CoA (R00238, EC 2.3.1.16, 2.3.1.9). Catalysed by acetyl-CoA C-acetyltransferase: EH206_14280, EH206_14300, EH206_16240; acetyl-CoA acyltransferase: EH206_14300, fadA, fadI.

[Tetrahydrofolate biosynthesis, GTP => THF (module M00126, complete in this genome)]
Step 1: GTP <=> Formamidopyrimidine nucleoside triphosphate. GTP + H2O <=> Formamidopyrimidine nucleoside triphosphate (R00428, EC 3.5.4.16). Catalysed by GTP cyclohydrolase IA: folE (EH206_13245).
Step 2: Formamidopyrimidine nucleoside triphosphate <=> 2,5-Diaminopyrimidine nucleoside triphosphate. Formamidopyrimidine nucleoside triphosphate + H2O <=> 2,5-Diaminopyrimidine nucleoside triphosphate + Formate (R05046, EC 3.5.4.16). Catalysed by GTP cyclohydrolase IA: folE.
Step 3: 2,5-Diaminopyrimidine nucleoside triphosphate <=> 2,5-Diamino-6-(5'-triphosphoryl-3',4'-trihydroxy-2'-oxopentyl)-amino-4-oxopyrimidine (R05048, EC 3.5.4.16). Catalysed by GTP cyclohydrolase IA: folE.
Step 4: 2,5-Diamino-6-(5'-triphosphoryl-3',4'-trihydroxy-2'-oxopentyl)-amino-4-oxopyrimidine <=> 7,8-Dihydroneopterin 3'-triphosphate. 7,8-Dihydroneopterin 3'-triphosphate + H2O <=> 2,5-Diamino-6-(5'-triphosphoryl-3',4'-trihydroxy-2'-oxopentyl)-amino-4-oxopyrimidine (R04639, EC 3.5.4.16). Catalysed by GTP cyclohydrolase IA: folE.
Step 5: 7,8-Dihydroneopterin 3'-triphosphate <=> Dihydroneopterin phosphate. 7,8-Dihydroneopterin 3'-triphosphate + H2O <=> Dihydroneopterin phosphate + Diphosphate (R04638, EC 3.6.1.67). Catalysed by dihydroneopterin triphosphate diphosphatase: EH206_12590.
Step 6: Dihydroneopterin phosphate <=> 7,8-Dihydroneopterin. Reaction R04621. No gene is listed for this step.
- Alternative to steps 5-6: 7,8-Dihydroneopterin 3'-triphosphate <=> 7,8-Dihydroneopterin. 7,8-Dihydroneopterin 3'-triphosphate + 3 H2O <=> 7,8-Dihydroneopterin + 3 Orthophosphate (R04620, EC 3.1.3.1). Catalysed by alkaline phosphatase: EH206_01865.
Step 7: 7,8-Dihydroneopterin <=> 6-(Hydroxymethyl)-7,8-dihydropterin. 7,8-Dihydroneopterin <=> Glycolaldehyde + 6-(Hydroxymethyl)-7,8-dihydropterin (R03504, EC 4.1.2.25). Catalysed by 7,8-dihydroneopterin aldolase/epimerase/oxygenase: EH206_04255.
Step 8: 6-(Hydroxymethyl)-7,8-dihydropterin <=> 6-Hydroxymethyl-7,8-dihydropterin diphosphate. ATP + 6-(Hydroxymethyl)-7,8-dihydropterin <=> AMP + 6-Hydroxymethyl-7,8-dihydropterin diphosphate (R03503, EC 2.7.6.3). Catalysed by 2-amino-4-hydroxy-6-hydroxymethyldihydropteridine diphosphokinase: folK (EH206_05495).
Step 9: From the product of step 7: 6-(Hydroxymethyl)-7,8-dihydropterin <=> Dihydropteroate. 6-(Hydroxymethyl)-7,8-dihydropterin + 4-Aminobenzoate <=> Dihydropteroate + H2O (R03066, EC 2.5.1.15). Catalysed by dihydropteroate synthase: EH206_18850.
Step 10: From the product of step 8: 6-Hydroxymethyl-7,8-dihydropterin diphosphate <=> Dihydropteroate. 6-Hydroxymethyl-7,8-dihydropterin diphosphate + 4-Aminobenzoate <=> Diphosphate + Dihydropteroate (R03067, EC 2.5.1.15). Catalysed by dihydropteroate synthase: EH206_18850.
Step 11: Dihydropteroate <=> Dihydrofolate. ATP + Dihydropteroate + L-Glutamate <=> ADP + Orthophosphate + Dihydrofolate (R02237, EC 6.3.2.12, 6.3.2.17). Catalysed by dihydrofolate synthase / folylpolyglutamate synthase: EH206_06840.
Step 12: Dihydrofolate <=> Tetrahydrofolate. Tetrahydrofolate + NAD+ <=> Dihydrofolate + NADH + H+ (R00936, EC 1.5.1.3). Catalysed by dihydrofolate reductase: EH206_03300; dihydromonapterin reductase / dihydrofolate reductase: EH206_09345. Alternatively: Tetrahydrofolate + NADP+ <=> Dihydrofolate + NADPH + H+ (R00939, EC 1.5.1.3). Catalysed by dihydrofolate reductase: EH206_03300; dihydromonapterin reductase / dihydrofolate reductase: EH206_09345.

[Citrate cycle (TCA cycle, Krebs cycle) (module M00009, complete in this genome)]
Step 1: Acetyl-CoA + Oxaloacetate <=> Citrate. Citrate + CoA <=> Acetyl-CoA + H2O + Oxaloacetate (R00351, EC 2.3.3.1). Catalysed by citrate synthase: EH206_01895, EH206_15560.
Step 2: Citrate <=> Isocitrate. Citrate <=> cis-Aconitate + H2O (R01325, EC 4.2.1.3). Catalysed by aconitate hydratase: acnA (EH206_11480); aconitate hydratase 2 / 2-methylisocitrate dehydratase: acnB (EH206_03760). Then: Isocitrate <=> cis-Aconitate + H2O (R01900, EC 4.2.1.3). Catalysed by aconitate hydratase: acnA; aconitate hydratase 2 / 2-methylisocitrate dehydratase: acnB. Alternatively: Citrate <=> Isocitrate (R01324, EC 4.2.1.3). Catalysed by aconitate hydratase: acnA; aconitate hydratase 2 / 2-methylisocitrate dehydratase: acnB.
Step 3: Isocitrate <=> 2-Oxoglutarate. Isocitrate + NADP+ <=> Oxalosuccinate + NADPH + H+ (R01899, EC 1.1.1.42). Catalysed by isocitrate dehydrogenase: EH206_12020. Then: Oxalosuccinate <=> 2-Oxoglutarate + CO2 (R00268, EC 1.1.1.42). Catalysed by isocitrate dehydrogenase: EH206_12020. Alternatively: Isocitrate + NADP+ <=> 2-Oxoglutarate + CO2 + NADPH + H+ (R00267, EC 1.1.1.42). Catalysed by isocitrate dehydrogenase: EH206_12020.
Step 4: 2-Oxoglutarate + Enzyme N6-(lipoyl)lysine => [Dihydrolipoyllysine-residue succinyltransferase] S-succinyldihydrolipoyllysine. 2-Oxoglutarate + Thiamin diphosphate <=> 3-Carboxy-1-hydroxypropyl-ThPP + CO2 (R00621, EC 1.2.4.2). Catalysed by 2-oxoglutarate dehydrogenase E1 component: sucA (EH206_15535). Then: 3-Carboxy-1-hydroxypropyl-ThPP + Enzyme N6-(lipoyl)lysine <=> [Dihydrolipoyllysine-residue succinyltransferase] S-succinyldihydrolipoyllysine + Thiamin diphosphate (R03316, EC 1.2.4.2). Catalysed by 2-oxoglutarate dehydrogenase E1 component: sucA. Alternatively: 2-Oxoglutarate + Enzyme N6-(lipoyl)lysine <=> [Dihydrolipoyllysine-residue succinyltransferase] S-succinyldihydrolipoyllysine + CO2 (R01700, EC 1.2.4.2). Catalysed by 2-oxoglutarate dehydrogenase E1 component: sucA.
Step 5: [Dihydrolipoyllysine-residue succinyltransferase] S-succinyldihydrolipoyllysine => Succinyl-CoA + Enzyme N6-(dihydrolipoyl)lysine. Succinyl-CoA + Enzyme N6-(dihydrolipoyl)lysine <=> CoA + [Dihydrolipoyllysine-residue succinyltransferase] S-succinyldihydrolipoyllysine (R02570, EC 2.3.1.61). Catalysed by 2-oxoglutarate dehydrogenase E2 component (dihydrolipoamide succinyltransferase): odhB (EH206_15530).
Step 6: Enzyme N6-(dihydrolipoyl)lysine <=> Enzyme N6-(lipoyl)lysine. Enzyme N6-(dihydrolipoyl)lysine + NAD+ <=> Enzyme N6-(lipoyl)lysine + NADH + H+ (R07618, EC 1.8.1.4). Catalysed by dihydrolipoyl dehydrogenase: lpdA (EH206_03675).
Step 7: Succinyl-CoA <=> Succinate. ATP + Succinate + CoA <=> ADP + Orthophosphate + Succinyl-CoA (R00405, EC 6.2.1.5). Catalysed by succinyl-CoA synthetase alpha subunit: sucD (EH206_15520); succinyl-CoA synthetase beta subunit: EH206_15525.
Step 8: Succinate <=> Fumarate. Quinone + Succinate <=> Hydroquinone + Fumarate (R02164, EC 1.3.5.1). Catalysed by succinate dehydrogenase flavoprotein subunit: EH206_15545; succinate dehydrogenase iron-sulfur subunit: EH206_15540; succinate dehydrogenase cytochrome b subunit: EH206_15555; succinate dehydrogenase membrane anchor subunit: EH206_15550; succinate dehydrogenase flavoprotein subunit: EH206_02555, EH206_08775; succinate dehydrogenase iron-sulfur subunit: EH206_02550, EH206_08760; succinate dehydrogenase subunit C: frdC (EH206_02545), EH206_08765; succinate dehydrogenase subunit D: frdD (EH206_02540), sdhC (EH206_08770).
Step 9: Fumarate <=> (S)-Malate. (S)-Malate <=> Fumarate + H2O (R01082, EC 4.2.1.2). Catalysed by fumarate hydratase, class I: EH206_18000; fumarate hydratase, class II: fumC (EH206_10710).
Step 10: (S)-Malate <=> Oxaloacetate. (S)-Malate + NAD+ <=> Oxaloacetate + NADH + H+ (R00342, EC 1.1.1.37). Catalysed by malate dehydrogenase: EH206_18940. Alternatively: (S)-Malate + Quinone <=> Oxaloacetate + Hydroquinone (R00361, EC 1.1.5.4). Catalysed by malate dehydrogenase (quinone): mqo (EH206_06720).

[De novo purine biosynthesis, PRPP + glutamine => IMP (module M00048, complete in this genome)]
Step 1: 5-Phospho-alpha-D-ribose 1-diphosphate + L-Glutamine <=> 5-Phosphoribosylamine. 5-Phosphoribosylamine + Diphosphate + L-Glutamate <=> L-Glutamine + 5-Phospho-alpha-D-ribose 1-diphosphate + H2O (R01072, EC 2.4.2.14). Catalysed by amidophosphoribosyltransferase: EH206_06855.
Step 2: 5-Phosphoribosylamine <=> 5'-Phosphoribosylglycinamide. ATP + 5-Phosphoribosylamine + Glycine <=> ADP + Orthophosphate + 5'-Phosphoribosylglycinamide (R04144, EC 6.3.4.13). Catalysed by phosphoribosylamine---glycine ligase: purD (EH206_21110).
Step 3: 5'-Phosphoribosylglycinamide <=> 5'-Phosphoribosyl-N-formylglycinamide. 10-Formyltetrahydrofolate + 5'-Phosphoribosylglycinamide <=> Tetrahydrofolate + 5'-Phosphoribosyl-N-formylglycinamide (R04325, EC 2.1.2.2). Catalysed by phosphoribosylglycinamide formyltransferase 1: EH206_16065. Alternatively: Formate + ATP + 5'-Phosphoribosylglycinamide <=> ADP + Orthophosphate + 5'-Phosphoribosyl-N-formylglycinamide (R06974, EC 6.3.1.21). Catalysed by phosphoribosylglycinamide formyltransferase 2: EH206_12520.
Step 4: 5'-Phosphoribosyl-N-formylglycinamide <=> 2-(Formamido)-N1-(5'-phosphoribosyl)acetamidine. ATP + 5'-Phosphoribosyl-N-formylglycinamide + L-Glutamine + H2O <=> ADP + Orthophosphate + 2-(Formamido)-N1-(5'-phosphoribosyl)acetamidine + L-Glutamate (R04463, EC 6.3.5.3). Catalysed by phosphoribosylformylglycinamidine synthase: EH206_05815.
Step 5: 2-(Formamido)-N1-(5'-phosphoribosyl)acetamidine <=> Aminoimidazole ribotide. ATP + 2-(Formamido)-N1-(5'-phosphoribosyl)acetamidine <=> ADP + Orthophosphate + Aminoimidazole ribotide (R04208, EC 6.3.3.1). Catalysed by phosphoribosylformylglycinamidine cyclo-ligase: EH206_16060.
Step 6: Aminoimidazole ribotide <=> 5-Carboxyamino-1-(5-phospho-D-ribosyl)imidazole. ATP + Aminoimidazole ribotide + HCO3- <=> ADP + Orthophosphate + 5-Carboxyamino-1-(5-phospho-D-ribosyl)imidazole (R07404, EC 6.3.4.18). Catalysed by 5-(carboxyamino)imidazole ribonucleotide synthase: EH206_06420.
Step 7: 5-Carboxyamino-1-(5-phospho-D-ribosyl)imidazole <=> 1-(5-Phospho-D-ribosyl)-5-amino-4-imidazolecarboxylate (R07405, EC 5.4.99.18). Catalysed by 5-(carboxyamino)imidazole ribonucleotide mutase: purE (EH206_06425).
Step 8: 1-(5-Phospho-D-ribosyl)-5-amino-4-imidazolecarboxylate <=> 1-(5'-Phosphoribosyl)-5-amino-4-(N-succinocarboxamide)-imidazole. ATP + 1-(5-Phospho-D-ribosyl)-5-amino-4-imidazolecarboxylate + L-Aspartate <=> ADP + Orthophosphate + 1-(5'-Phosphoribosyl)-5-amino-4-(N-succinocarboxamide)-imidazole (R04591, EC 6.3.2.6). Catalysed by phosphoribosylaminoimidazole-succinocarboxamide synthase: EH206_15965.
Step 9: 1-(5'-Phosphoribosyl)-5-amino-4-(N-succinocarboxamide)-imidazole <=> 1-(5'-Phosphoribosyl)-5-amino-4-imidazolecarboxamide. 1-(5'-Phosphoribosyl)-5-amino-4-(N-succinocarboxamide)-imidazole <=> Fumarate + 1-(5'-Phosphoribosyl)-5-amino-4-imidazolecarboxamide (R04559, EC 4.3.2.2). Catalysed by adenylosuccinate lyase: EH206_01385, EH206_12045.
Step 10: 1-(5'-Phosphoribosyl)-5-amino-4-imidazolecarboxamide <=> 1-(5'-Phosphoribosyl)-5-formamido-4-imidazolecarboxamide. 10-Formyltetrahydrofolate + 1-(5'-Phosphoribosyl)-5-amino-4-imidazolecarboxamide <=> Tetrahydrofolate + 1-(5'-Phosphoribosyl)-5-formamido-4-imidazolecarboxamide (R04560, EC 2.1.2.3). Catalysed by phosphoribosylaminoimidazolecarboxamide formyltransferase / IMP cyclohydrolase: purH (EH206_21105).
Step 11: 1-(5'-Phosphoribosyl)-5-formamido-4-imidazolecarboxamide <=> IMP. IMP + H2O <=> 1-(5'-Phosphoribosyl)-5-formamido-4-imidazolecarboxamide (R01127, EC 3.5.4.10). Catalysed by phosphoribosylaminoimidazolecarboxamide formyltransferase / IMP cyclohydrolase: purH.

[Pentose phosphate pathway (Pentose phosphate cycle) (module M00004, complete in this genome)]
Step 1: beta-D-Glucose 6-phosphate <=> D-Glucono-1,5-lactone 6-phosphate. beta-D-Glucose 6-phosphate + NADP+ <=> D-Glucono-1,5-lactone 6-phosphate + NADPH + H+ (R02736, EC 1.1.1.363, 1.1.1.49). Catalysed by glucose-6-phosphate 1-dehydrogenase: zwf (EH206_12530). Alternatively: beta-D-Glucose 6-phosphate + NAD+ <=> D-Glucono-1,5-lactone 6-phosphate + NADH + H+ (R10907, EC 1.1.1.363). Catalysed by glucose-6-phosphate 1-dehydrogenase: zwf.
Step 2: D-Glucono-1,5-lactone 6-phosphate <=> 6-Phospho-D-gluconate. D-Glucono-1,5-lactone 6-phosphate + H2O <=> 6-Phospho-D-gluconate (R02035, EC 3.1.1.31). Catalysed by 6-phosphogluconolactonase: EH206_15335.
